One subsystem of GCA_009680455.1 (dienerlab/2026_strain_course), a genome-scale metabolic model of an organism or community that the file does not name: 4 reactions and 4 genes.

1. D-erythrose 4-phosphate:NAD+ oxidoreductase, EC 1.2.1.72
   H2O + NAD + D-Erythrose4-phosphate <=> 2 H+ + NADH + 4-Phosphoerythronate  (cytosol)
   Genes: WKRD01000007_1_144

2. 3-Phosphoserine:2-oxoglutarate aminotransferase, EC 2.6.1.52
   2-Oxoglutarate + phosphoserine <=> L-Glutamate + 3-Phosphonooxypyruvate  (cytosol)
   Genes: WKRD01000002_1_90

3. O-Phospho-4-hydroxy-L-threonine:2-oxoglutarate aminotransferase, EC 2.6.1.52
   2-Oxoglutarate + 4-(Phosphonooxy)-threonine <=> L-Glutamate + 2-Oxo-3-hydroxy-4-phosphobutanoate  (cytosol)
   Genes: WKRD01000002_1_90

4. 1-Deoxy-D-xylulose-5-phosphate pyruvate-lyase (carboxylating), EC 2.2.1.7
   H+ + Pyruvate + Glyceraldehyde3-phosphate => CO2 + 1-deoxy-D-xylulose5-phosphate  (cytosol)
   Genes: WKRD01000005_1_225 or WKRD01000012_1_61

Subsystem: pyridoxal 5'-phosphate biosynthesis I